ChargeInt (egreen18/LrGG_GEM): Fatty acid synthesis
Organism: an organism or community that the file does not name
14 reactions and 5 genes.
The model file names no subsystems; reactions are grouped by the subsystem or pathway that their identifiers have in BiGG, VMH, KEGG or MetaCyc, so a group may be only a fragment of its pathway.

1. Fatty acid biosynthesis (n-C10:0)
   11 H+ + 8 Nicotinamide adenine dinucleotide phosphate - reduced + Acetoacetyl-ACP + 3 Malonyl-[acyl-carrier protein] → 4 H2O + 8 Nicotinamide adenine dinucleotide phosphate + 3 CO2 + 3 Acyl carrier protein + Decanoyl-ACP (n-C10:0ACP)  (cytosol)
   Genes: lcl_NC_013198_1_prot_WP_005684760_1_2067
   Note: MetaNetX (MNX) Equation: MNXR81845

2. Fatty acid biosynthesis (n-C12:0)
   3 H+ + 2 Nicotinamide adenine dinucleotide phosphate - reduced + Malonyl-[acyl-carrier protein] + Decanoyl-ACP (n-C10:0ACP) → H2O + 2 Nicotinamide adenine dinucleotide phosphate + CO2 + Acyl carrier protein + Dodecanoyl-ACP (n-C12:0ACP)  (cytosol)
   Genes: lcl_NC_013198_1_prot_WP_005684760_1_2067
   Note: MetaNetX (MNX) Equation: MNXR68938

3. Fatty acid biosynthesis (n-C14:0)
   3 H+ + 2 Nicotinamide adenine dinucleotide phosphate - reduced + Malonyl-[acyl-carrier protein] + Dodecanoyl-ACP (n-C12:0ACP) → H2O + 2 Nicotinamide adenine dinucleotide phosphate + CO2 + Acyl carrier protein + Myristoyl-ACP (n-C14:0ACP)  (cytosol)
   Genes: lcl_NC_013198_1_prot_WP_005684760_1_2067
   Note: MetaNetX (MNX) Equation: MNXR55397

4. Fatty acid biosynthesis (n-C16:0)
   3 H+ + 2 Nicotinamide adenine dinucleotide phosphate - reduced + Malonyl-[acyl-carrier protein] + Myristoyl-ACP (n-C14:0ACP) → H2O + 2 Nicotinamide adenine dinucleotide phosphate + CO2 + Acyl carrier protein + Palmitoyl-ACP (n-C16:0ACP)  (cytosol)
   Genes: lcl_NC_013198_1_prot_WP_005684760_1_2067
   Note: MetaNetX (MNX) Equation: MNXR47380

5. Fatty acid biosynthesis (n-C18:0)
   3 H+ + 2 Nicotinamide adenine dinucleotide phosphate - reduced + Malonyl-[acyl-carrier protein] + Palmitoyl-ACP (n-C16:0ACP) → H2O + 2 Nicotinamide adenine dinucleotide phosphate + CO2 + Acyl carrier protein + Octadecanoyl-ACP (n-C18:0ACP)  (cytosol)
   Genes: lcl_NC_013198_1_prot_WP_005684760_1_2067
   Note: MetaNetX (MNX) Equation: MNXR47382

6. Fatty acid biosynthesis (n-C20:0)
   3 H+ + 2 Nicotinamide adenine dinucleotide phosphate - reduced + Malonyl-[acyl-carrier protein] + Octadecanoyl-ACP (n-C18:0ACP) → H2O + 2 Nicotinamide adenine dinucleotide phosphate + CO2 + Acyl carrier protein + Eicosanoyl-ACP (n-C20:0)  (cytosol)
   Genes: lcl_NC_013198_1_prot_WP_005684760_1_2067
   Note: MetaNetX (MNX) Equation: MNXR82780

7. Fatty acid biosynthesis (n-C18:1)
   2 H+ + Nicotinamide adenine dinucleotide phosphate - reduced + Malonyl-[acyl-carrier protein] + Palmitoyl-ACP (n-C16:0ACP) → H2O + Nicotinamide adenine dinucleotide phosphate + CO2 + Acyl carrier protein + Cis-octadec-11-enoyl-[acyl-carrier protein] (n-C18:1)  (cytosol)
   Genes: lcl_NC_013198_1_prot_WP_005684760_1_2067
   Note: MetaNetX (MNX) Equation: MNXR82778

8. KAS HP2
   2 H+ + Nicotinamide adenine dinucleotide phosphate - reduced + Malonyl-[acyl-carrier protein] + Palmitoyl-ACP (n-C16:0ACP) → Nicotinamide adenine dinucleotide phosphate + CO2 + Acyl carrier protein + (R)-3-Hydroxyoctadecanoyl-[acyl-carrier protein]  (cytosol)
   Genes: lcl_NC_013198_1_prot_WP_005684760_1_2067
   Note: MetaNetX (MNX) Equation: MNXR69297

9. Fatty acid biosynthesis (n-C16:1)
   2 H+ + Nicotinamide adenine dinucleotide phosphate - reduced + Malonyl-[acyl-carrier protein] + Myristoyl-ACP (n-C14:0ACP) → H2O + Nicotinamide adenine dinucleotide phosphate + CO2 + Acyl carrier protein + Cis-hexadec-9-enoyl-[acyl-carrier protein] (n-C16:1)  (cytosol)
   Genes: lcl_NC_013198_1_prot_WP_005684760_1_2067
   Note: MetaNetX (MNX) Equation: MNXR82777

10. KAS HP
   2 H+ + Nicotinamide adenine dinucleotide phosphate - reduced + Malonyl-[acyl-carrier protein] + Myristoyl-ACP (n-C14:0ACP) → Nicotinamide adenine dinucleotide phosphate + CO2 + Acyl carrier protein + R-3-hydroxypalmitoyl-[acyl-carrier protein]  (cytosol)
   Genes: lcl_NC_013198_1_prot_WP_005684760_1_2067
   Note: MetaNetX (MNX) Equation: MNXR47404

11. Fatty acid biosynthesis (n-C14:1)
   2 H+ + Nicotinamide adenine dinucleotide phosphate - reduced + Malonyl-[acyl-carrier protein] + Dodecanoyl-ACP (n-C12:0ACP) → H2O + Nicotinamide adenine dinucleotide phosphate + CO2 + Acyl carrier protein + Cis-tetradec-7-enoyl-[acyl-carrier protein] (n-C14:1)  (cytosol)
   Genes: lcl_NC_013198_1_prot_WP_005684760_1_2067
   Note: MetaNetX (MNX) Equation: MNXR82776

12. B-ketoacyl synthetase (octadecanoate), EC 2.3.1.41
   23 H+ + 16 Nicotinamide adenine dinucleotide phosphate - reduced + 8 Malonyl-CoA + Acetyl-CoA → 7 H2O + 9 Coenzyme A + 16 Nicotinamide adenine dinucleotide phosphate + Octadecanoate (n-C18:0) + 8 CO2  (cytosol)
   Genes: lcl_NC_013198_1_prot_WP_014569916_1_2071 or (lcl_NC_013198_1_prot_WP_005684760_1_2067 and lcl_NC_013198_1_prot_WP_014569915_1_2068 and lcl_NC_013198_1_prot_WP_014569916_1_2071 and lcl_NC_013198_1_prot_WP_087307810_1_2066) or (lcl_NC_013198_1_prot_WP_005684751_1_2073 and lcl_NC_013198_1_prot_WP_005684760_1_2067 and lcl_NC_013198_1_prot_WP_014569915_1_2068 and lcl_NC_013198_1_prot_WP_014569916_1_2071 and lcl_NC_013198_1_prot_WP_087307810_1_2066)
   Note: MetaNetX (MNX) Equation: MNXR3151

13. B-ketoacyl synthetase (n-C18:1)
   22 H+ + 15 Nicotinamide adenine dinucleotide phosphate - reduced + 8 Malonyl-CoA + Acetyl-CoA → 7 H2O + 9 Coenzyme A + 15 Nicotinamide adenine dinucleotide phosphate + Octadecenoate (n-C18:1) + 8 CO2  (cytosol)
   Genes: lcl_NC_013198_1_prot_WP_014569916_1_2071 or (lcl_NC_013198_1_prot_WP_005684760_1_2067 and lcl_NC_013198_1_prot_WP_014569915_1_2068 and lcl_NC_013198_1_prot_WP_014569916_1_2071 and lcl_NC_013198_1_prot_WP_087307810_1_2066) or (lcl_NC_013198_1_prot_WP_005684751_1_2073 and lcl_NC_013198_1_prot_WP_005684760_1_2067 and lcl_NC_013198_1_prot_WP_014569915_1_2068 and lcl_NC_013198_1_prot_WP_014569916_1_2071 and lcl_NC_013198_1_prot_WP_087307810_1_2066)
   Note: MetaNetX (MNX) Equation: MNXR83173

14. B-ketoacyl synthetase (n-C16:1)
   19 H+ + 13 Nicotinamide adenine dinucleotide phosphate - reduced + 7 Malonyl-CoA + Acetyl-CoA → 6 H2O + 8 Coenzyme A + 13 Nicotinamide adenine dinucleotide phosphate + Hexadecenoate (n-C16:1) + 7 CO2  (cytosol)
   Genes: lcl_NC_013198_1_prot_WP_014569916_1_2071 or (lcl_NC_013198_1_prot_WP_005684760_1_2067 and lcl_NC_013198_1_prot_WP_014569915_1_2068 and lcl_NC_013198_1_prot_WP_014569916_1_2071 and lcl_NC_013198_1_prot_WP_087307810_1_2066) or (lcl_NC_013198_1_prot_WP_005684751_1_2073 and lcl_NC_013198_1_prot_WP_005684760_1_2067 and lcl_NC_013198_1_prot_WP_014569915_1_2068 and lcl_NC_013198_1_prot_WP_014569916_1_2071 and lcl_NC_013198_1_prot_WP_087307810_1_2066)
   Note: MetaNetX (MNX) Equation: MNXR3163

Genes: lcl_NC_013198_1_prot_WP_005684760_1_2067, lcl_NC_013198_1_prot_WP_014569916_1_2071, lcl_NC_013198_1_prot_WP_014569915_1_2068, lcl_NC_013198_1_prot_WP_087307810_1_2066, lcl_NC_013198_1_prot_WP_005684751_1_2073